One subsystem of Path2Models BMID000000142345, a genome-scale metabolic model of Helicobacter cinaedi (strain PAGU611): 27 reactions and 19 genes.
The model assigns no subsystems; reactions are grouped by the KEGG pathway of their KEGG reaction, so a group may be only a fragment of its pathway. Arrows are two-way because the pipeline did not curate directions.

1. acetyl-CoA:phosphate acetyltransferase, EC 2.3.1.8
   CoA + acetyl phosphate(2-) <-> acetyl-CoA(4-) + phosphate  (intracellular)
   Genes: pta

2. pyruvate:ferredoxin 2-oxidoreductase (CoA-acetylating), EC 1.2.7.-, 1.2.7.1
   H(+) + CO(2) + reduced ferredoxin + acetyl-CoA(4-) <-> CoA + oxidized ferredoxin + pyruvate  (intracellular)
   Genes: HCN_RS01940

3. Pyruvate:carbon-dioxide ligase (ADP-forming), EC 6.4.1.1
   pyruvate + ATP + bicarbonate <-> H(+) + oxaloacetate + ADP + phosphate  (intracellular)
   Genes: oadA

4. (S)-malate:NAD+ oxidoreductase, EC 1.1.1.299, 1.1.1.37, 1.1.1.38
   H(+) + NADH(2-) + oxaloacetate <-> NAD(+) + (S)-malate  (intracellular)
   Genes: HCN_RS07960

5. (S)-Malate:NADP+ oxidoreductase(oxaloacetate-decarboxylating), EC 1.1.1.38, 1.1.1.39, 1.1.1.40, 4.1.1.3
   CO(2) + pyruvate + NADPH <-> NADP(+) + (S)-malate  (intracellular)
   Genes: HCN_RS00575

6. (S)-Malate:(acceptor) oxidoreductase, EC 1.1.5.4, 1.1.99.16
   H(+) + FAD + (S)-malate <-> H(+) + FADH2 + oxaloacetate  (intracellular)
   Genes: mqo

7. phosphate:oxaloacetate carboxy-lyase (adding phosphate;phosphoenolpyruvate-forming), EC 4.1.1.31
   H(+) + oxaloacetate + phosphate <-> CO(2) + H2O + phosphoenolpyruvate  (intracellular)
   Genes: HCN_RS10220

8. pyruvate:thiamin diphosphate acetaldehydetransferase (decarboxylating), EC 1.2.4.1, 2.2.1.6, 4.1.1.1
   H(+) + H(+) + pyruvate + Thiamine diphosphate <-> CO(2) + 2-Hydroxyethyl-ThPP  (intracellular)
   Genes: ilvN or HCN_RS08670 or HCN_RS01940

9. R03270, EC 1.2.4.1
   H(+) + [Dihydrolipoyllysine-residue acetyltransferase] S-acetyldihydrolipoyllysine + Thiamine diphosphate <-> 2-Hydroxyethyl-ThPP + Enzyme N6-(lipoyl)lysine  (intracellular)
   Genes: HCN_RS01940

10. enzyme N6-(dihydrolipoyl)lysine:NAD+ oxidoreductase, EC 1.8.1.4
   H(+) + NADH(2-) + Enzyme N6-(lipoyl)lysine <-> dihydrolipoylprotein + NAD(+)  (intracellular)
   Genes: HCN_RS01940

11. acetyl-CoA:enzyme N6-(dihydrolipoyl)lysine S-acetyltransferase, EC 2.3.1.12
   dihydrolipoylprotein + acetyl-CoA(4-) <-> CoA + [Dihydrolipoyllysine-residue acetyltransferase] S-acetyldihydrolipoyllysine  (intracellular)
   Genes: HCN_RS01940

12. (S)-malate:NAD+ oxidoreductase (decarboxylating), EC 1.1.1.38, 1.1.1.39, 1.1.1.40, 4.1.1.3
   NAD(+) + (S)-malate <-> NADH(2-) + CO(2) + pyruvate  (intracellular)
   Genes: HCN_RS00575

13. ATP:oxaloacetate carboxy-lyase (transphosphorylating;phosphoenolpyruvate-forming), EC 4.1.1.49
   CO(2) + ADP + phosphoenolpyruvate <-> ATP + oxaloacetate  (intracellular)
   Genes: HCN_RS10220

14. GTP:oxaloacetate carboxy-lyase (adding GTP;phosphoenolpyruvate-forming), EC 4.1.1.32
   H(+) + oxaloacetate + GTP <-> CO(2) + GDP(2-) + phosphoenolpyruvate  (intracellular)
   Genes: HCN_RS10220

15. ITP:oxaloacetate carboxy-lyase (adding ITP; phosphoenolpyruvate-forming), EC 4.1.1.32, 4.1.1.49
   H(+) + CO(2) + phosphoenolpyruvate + IDP <-> ITP(3-) + oxaloacetate  (intracellular)
   Genes: HCN_RS10220

16. oxaloacetate carboxy-lyase (pyruvate-forming), EC 1.1.1.38, 1.1.1.40, 4.1.1.-, 4.1.1.3
   H(+) + oxaloacetate <-> CO(2) + pyruvate  (intracellular)
   Genes: oadA

17. ATP:pyruvate,water phosphotransferase, EC 2.7.9.2
   H2O + pyruvate + ATP <-> 2 H(+) + AMP + phosphoenolpyruvate + phosphate  (intracellular)
   Genes: ppsA

18. ATP:pyruvate 2-O-phosphotransferase, EC 2.7.1.40
   pyruvate + ATP <-> H(+) + ADP + phosphoenolpyruvate  (intracellular)
   Genes: ndk or ppsA

19. NTP:pyruvate O2-phosphotransferase, EC 2.7.1.40
   pyruvate + ribonucleoside triphosphate <-> ribonucleoside diphosphate + phosphoenolpyruvate  (intracellular)
   Genes: ppsA

20. Acetyl-CoA:formate C-acetyltransferase, EC 1.97.1.4, 2.3.1.54
   CoA + pyruvate <-> acetyl-CoA(4-) + formate  (intracellular)
   Genes: HCN_RS01940

21. acetyl-CoA:3-methyl-2-oxobutanoate C-acetyltransferase (thioester-hydrolysing, carboxymethyl-forming), EC 2.3.3.13, 4.1.3.12
   H2O + acetyl-CoA(4-) + 3-methyl-2-oxobutanoate <-> H(+) + CoA + (2S)-2-isopropylmalate(2-)  (intracellular)
   Genes: HCN_RS10400

22. Acetyl-CoA:carbon-dioxide ligase (ADP-forming), EC 6.4.1.2
   H(+) + malonyl-CoA(5-) + ADP + phosphate <-> acetyl-CoA(4-) + ATP + bicarbonate  (intracellular)
   Genes: HCN_RS07725 or accD

23. (S)-malate:NADP+ oxidoreductase, EC 1.1.1.299, 1.1.1.82
   H(+) + oxaloacetate + NADPH <-> NADP(+) + (S)-malate  (intracellular)
   Genes: HCN_RS07960

24. ATP:acetate phosphotransferase, EC 2.7.2.1, 2.7.2.15
   acetyl phosphate(2-) + ADP <-> acetate + ATP  (intracellular)
   Genes: HCN_RS09520

25. Acetyl phosphate phosphohydrolase, EC 3.6.1.7
   H2O + acetyl phosphate(2-) <-> H(+) + acetate + phosphate  (intracellular)
   Genes: HCN_RS06420

26. diphosphate:acetate phosphotransferase, EC 2.7.2.12
   acetyl phosphate(2-) + phosphate <-> diphosphate(3-) + acetate  (intracellular)
   Genes: HCN_RS09520

27. Succinate:ubiquinone oxidoreductase, EC 1.3.5.1
   succinate(2-) + Ubiquinone <-> Ubiquinol + fumarate(2-)  (intracellular)
   Genes: HCN_RS09150 or HCN_RS09155 or HCN_RS09160

Subsystem: Pyruvate metabolism